A KEGG organism pathway
Organism: Burkholderia thailandensis 2002721723 (Prokaryotes > Bacteria > Betaproteobacteria > Burkholderia)
Projected from a reference pathway through KEGG orthologs, so not all of it need apply to this organism.

Reaction sequence 1:
(1) Acetyl-[acyl-carrier protein] + Malonyl-[acyl-carrier protein] => Acetoacetyl-[acp]. Acetyl-[acyl-carrier protein] + Malonyl-[acyl-carrier protein] <=> Acetoacetyl-[acp] + CO2 + Acyl-carrier protein (R04355, EC 2.3.1.179). Catalysed by 3-oxoacyl-[acyl-carrier-protein] synthase II: fabF (BTQ_2200).
(2) Acetoacetyl-[acp] <=> (3R)-3-Hydroxybutanoyl-[acyl-carrier protein]. (3R)-3-Hydroxybutanoyl-[acyl-carrier protein] + NADP+ <=> Acetoacetyl-[acp] + NADPH + H+ (R04533, EC 1.1.1.100). Catalysed by 3-oxoacyl-[acyl-carrier protein] reductase: BTQ_4825, BTQ_1039, BTQ_3613, fabG (BTQ_2202), BTQ_4438, BTQ_893.
(3) (3R)-3-Hydroxybutanoyl-[acyl-carrier protein] <=> But-2-enoyl-[acyl-carrier protein]. (3R)-3-Hydroxybutanoyl-[acyl-carrier protein] <=> But-2-enoyl-[acyl-carrier protein] + H2O (R04428, EC 4.2.1.59). Catalysed by 3-hydroxyacyl-[acyl-carrier-protein] dehydratase: fabZ (BTQ_1872).
(4) But-2-enoyl-[acyl-carrier protein] <=> Butyryl-[acp]. Butyryl-[acp] + NAD+ <=> But-2-enoyl-[acyl-carrier protein] + NADH + H+ (R04429, EC 1.3.1.9). Catalysed by enoyl-[acyl-carrier protein] reductase I: fabI (BTQ_4985), fabI (BTQ_1933); enoyl-[acyl-carrier protein] reductase / trans-2-enoyl-CoA reductase (NAD+): BTQ_1352. Alternatively: Butyryl-[acp] + NADP+ <=> But-2-enoyl-[acyl-carrier protein] + NADPH + H+ (R04430, EC 1.3.1.10). Catalysed by enoyl-[acyl-carrier protein] reductase I: fabI.
(5) Butyryl-[acp] + Malonyl-[acyl-carrier protein] => 3-Oxohexanoyl-[acp]. Butyryl-[acp] + Malonyl-[acyl-carrier protein] <=> 3-Oxohexanoyl-[acp] + CO2 + Acyl-carrier protein (R04952, EC 2.3.1.179). Catalysed by 3-oxoacyl-[acyl-carrier-protein] synthase II: fabF.
(6) 3-Oxohexanoyl-[acp] <=> (3R)-3-Hydroxyhexanoyl-[acyl-carrier protein]. (3R)-3-Hydroxyhexanoyl-[acyl-carrier protein] + NADP+ <=> 3-Oxohexanoyl-[acp] + NADPH + H+ (R04953, EC 1.1.1.100). Catalysed by 3-oxoacyl-[acyl-carrier protein] reductase: BTQ_4825, BTQ_1039, BTQ_3613, fabG, BTQ_4438, BTQ_893.
(7) (3R)-3-Hydroxyhexanoyl-[acyl-carrier protein] <=> trans-Hex-2-enoyl-[acp]. (3R)-3-Hydroxyhexanoyl-[acyl-carrier protein] <=> trans-Hex-2-enoyl-[acp] + H2O (R04954, EC 4.2.1.59). Catalysed by 3-hydroxyacyl-[acyl-carrier-protein] dehydratase: fabZ.
(8) trans-Hex-2-enoyl-[acp] <=> Hexanoyl-[acp]. Hexanoyl-[acp] + NAD+ <=> trans-Hex-2-enoyl-[acp] + NADH + H+ (R04955, EC 1.3.1.9). Catalysed by enoyl-[acyl-carrier protein] reductase I: fabI; enoyl-[acyl-carrier protein] reductase / trans-2-enoyl-CoA reductase (NAD+): BTQ_1352. Alternatively: Hexanoyl-[acp] + NADP+ <=> trans-Hex-2-enoyl-[acp] + NADPH + H+ (R04956, EC 1.3.1.10). Catalysed by enoyl-[acyl-carrier protein] reductase I: fabI.
(9) Hexanoyl-[acp] + Malonyl-[acyl-carrier protein] => 3-Oxooctanoyl-[acp]. Hexanoyl-[acp] + Malonyl-[acyl-carrier protein] <=> 3-Oxooctanoyl-[acp] + CO2 + Acyl-carrier protein (R04957, EC 2.3.1.179). Catalysed by 3-oxoacyl-[acyl-carrier-protein] synthase II: fabF.
(10) 3-Oxooctanoyl-[acp] <=> (3R)-3-Hydroxyoctanoyl-[acyl-carrier protein]. (3R)-3-Hydroxyoctanoyl-[acyl-carrier protein] + NADP+ <=> 3-Oxooctanoyl-[acp] + NADPH + H+ (R04536, EC 1.1.1.100). Catalysed by 3-oxoacyl-[acyl-carrier protein] reductase: BTQ_4825, BTQ_1039, BTQ_3613, fabG, BTQ_4438, BTQ_893.
(11) (3R)-3-Hydroxyoctanoyl-[acyl-carrier protein] <=> trans-Oct-2-enoyl-[acp]. (3R)-3-Hydroxyoctanoyl-[acyl-carrier protein] <=> trans-Oct-2-enoyl-[acp] + H2O (R04537, EC 4.2.1.59). Catalysed by 3-hydroxyacyl-[acyl-carrier-protein] dehydratase: fabZ.
(12) trans-Oct-2-enoyl-[acp] <=> Octanoyl-[acp]. Octanoyl-[acp] + NAD+ <=> trans-Oct-2-enoyl-[acp] + NADH + H+ (R04958, EC 1.3.1.9). Catalysed by enoyl-[acyl-carrier protein] reductase I: fabI; enoyl-[acyl-carrier protein] reductase / trans-2-enoyl-CoA reductase (NAD+): BTQ_1352. Alternatively: Octanoyl-[acp] + NADP+ <=> trans-Oct-2-enoyl-[acp] + NADPH + H+ (R04959, EC 1.3.1.10). Catalysed by enoyl-[acyl-carrier protein] reductase I: fabI.
(13) Octanoyl-[acp] + Malonyl-[acyl-carrier protein] => 3-Oxodecanoyl-[acp]. Octanoyl-[acp] + Malonyl-[acyl-carrier protein] <=> 3-Oxodecanoyl-[acp] + CO2 + Acyl-carrier protein (R04960, EC 2.3.1.179). Catalysed by 3-oxoacyl-[acyl-carrier-protein] synthase II: fabF.
(14) 3-Oxodecanoyl-[acp] <=> (3R)-3-Hydroxydecanoyl-[acyl-carrier protein]. (3R)-3-Hydroxydecanoyl-[acyl-carrier protein] + NADP+ <=> 3-Oxodecanoyl-[acp] + NADPH (R04534, EC 1.1.1.100). Catalysed by 3-oxoacyl-[acyl-carrier protein] reductase: BTQ_4825, BTQ_1039, BTQ_3613, fabG, BTQ_4438, BTQ_893.
(15) (3R)-3-Hydroxydecanoyl-[acyl-carrier protein] <=> trans-Dec-2-enoyl-[acp]. (3R)-3-Hydroxydecanoyl-[acyl-carrier protein] <=> trans-Dec-2-enoyl-[acp] + H2O (R04535, EC 4.2.1.59). Catalysed by 3-hydroxyacyl-[acyl-carrier-protein] dehydratase: fabZ.
(16) trans-Dec-2-enoyl-[acp] <=> Decanoyl-[acp]. Decanoyl-[acp] + NAD+ <=> trans-Dec-2-enoyl-[acp] + NADH + H+ (R04961, EC 1.3.1.9). Catalysed by enoyl-[acyl-carrier protein] reductase I: fabI; enoyl-[acyl-carrier protein] reductase / trans-2-enoyl-CoA reductase (NAD+): BTQ_1352. Alternatively: Decanoyl-[acp] + NADP+ <=> trans-Dec-2-enoyl-[acp] + NADPH + H+ (R04962, EC 1.3.1.10). Catalysed by enoyl-[acyl-carrier protein] reductase I: fabI.
(17) Decanoyl-[acp] + Malonyl-[acyl-carrier protein] => 3-Oxododecanoyl-[acp]. Decanoyl-[acp] + Malonyl-[acyl-carrier protein] <=> 3-Oxododecanoyl-[acp] + CO2 + Acyl-carrier protein (R04963, EC 2.3.1.179). Catalysed by 3-oxoacyl-[acyl-carrier-protein] synthase II: fabF.
(18) 3-Oxododecanoyl-[acp] <=> (3R)-3-Hydroxydodecanoyl-[acyl-carrier protein]. (3R)-3-Hydroxydodecanoyl-[acyl-carrier protein] + NADP+ <=> 3-Oxododecanoyl-[acp] + NADPH + H+ (R04964, EC 1.1.1.100). Catalysed by 3-oxoacyl-[acyl-carrier protein] reductase: BTQ_4825, BTQ_1039, BTQ_3613, fabG, BTQ_4438, BTQ_893.
(19) (3R)-3-Hydroxydodecanoyl-[acyl-carrier protein] <=> trans-Dodec-2-enoyl-[acp]. (3R)-3-Hydroxydodecanoyl-[acyl-carrier protein] <=> trans-Dodec-2-enoyl-[acp] + H2O (R04965, EC 4.2.1.59). Catalysed by 3-hydroxyacyl-[acyl-carrier-protein] dehydratase: fabZ.
(20) trans-Dodec-2-enoyl-[acp] <=> Dodecanoyl-[acyl-carrier protein]. Dodecanoyl-[acyl-carrier protein] + NAD+ <=> trans-Dodec-2-enoyl-[acp] + NADH + H+ (R04724, EC 1.3.1.9). Catalysed by enoyl-[acyl-carrier protein] reductase I: fabI; enoyl-[acyl-carrier protein] reductase / trans-2-enoyl-CoA reductase (NAD+): BTQ_1352. Alternatively: Dodecanoyl-[acyl-carrier protein] + NADP+ <=> trans-Dodec-2-enoyl-[acp] + NADPH + H+ (R04725, EC 1.3.1.10). Catalysed by enoyl-[acyl-carrier protein] reductase I: fabI.
(21) Dodecanoyl-[acyl-carrier protein] + Malonyl-[acyl-carrier protein] => 3-Oxotetradecanoyl-[acp]. Dodecanoyl-[acyl-carrier protein] + Malonyl-[acyl-carrier protein] <=> 3-Oxotetradecanoyl-[acp] + CO2 + Acyl-carrier protein (R04726, EC 2.3.1.179). Catalysed by 3-oxoacyl-[acyl-carrier-protein] synthase II: fabF.
(22) 3-Oxotetradecanoyl-[acp] <=> (3R)-3-Hydroxytetradecanoyl-[acyl-carrier protein]. (3R)-3-Hydroxytetradecanoyl-[acyl-carrier protein] + NADP+ <=> 3-Oxotetradecanoyl-[acp] + NADPH + H+ (R04566, EC 1.1.1.100). Catalysed by 3-oxoacyl-[acyl-carrier protein] reductase: BTQ_4825, BTQ_1039, BTQ_3613, fabG, BTQ_4438, BTQ_893.
(23) (3R)-3-Hydroxytetradecanoyl-[acyl-carrier protein] <=> trans-Tetradec-2-enoyl-[acp]. (3R)-3-Hydroxytetradecanoyl-[acyl-carrier protein] <=> trans-Tetradec-2-enoyl-[acp] + H2O (R04568, EC 4.2.1.59). Catalysed by 3-hydroxyacyl-[acyl-carrier-protein] dehydratase: fabZ.
(24) trans-Tetradec-2-enoyl-[acp] <=> Tetradecanoyl-[acp]. Tetradecanoyl-[acp] + NAD+ <=> trans-Tetradec-2-enoyl-[acp] + NADH + H+ (R04966, EC 1.3.1.9). Catalysed by enoyl-[acyl-carrier protein] reductase I: fabI; enoyl-[acyl-carrier protein] reductase / trans-2-enoyl-CoA reductase (NAD+): BTQ_1352. Alternatively: Tetradecanoyl-[acp] + NADP+ <=> trans-Tetradec-2-enoyl-[acp] + NADPH + H+ (R04967, EC 1.3.1.10). Catalysed by enoyl-[acyl-carrier protein] reductase I: fabI.
(25) Tetradecanoyl-[acp] + Malonyl-[acyl-carrier protein] => 3-Oxohexadecanoyl-[acp]. Tetradecanoyl-[acp] + Malonyl-[acyl-carrier protein] <=> 3-Oxohexadecanoyl-[acp] + CO2 + Acyl-carrier protein (R04968, EC 2.3.1.179). Catalysed by 3-oxoacyl-[acyl-carrier-protein] synthase II: fabF.
(26) 3-Oxohexadecanoyl-[acp] <=> (3R)-3-Hydroxypalmitoyl-[acyl-carrier protein]. (3R)-3-Hydroxypalmitoyl-[acyl-carrier protein] + NADP+ <=> 3-Oxohexadecanoyl-[acp] + NADPH + H+ (R04543, EC 1.1.1.100). Catalysed by 3-oxoacyl-[acyl-carrier protein] reductase: BTQ_4825, BTQ_1039, BTQ_3613, fabG, BTQ_4438, BTQ_893.
(27) (3R)-3-Hydroxypalmitoyl-[acyl-carrier protein] <=> trans-Hexadec-2-enoyl-[acp]. (3R)-3-Hydroxypalmitoyl-[acyl-carrier protein] <=> trans-Hexadec-2-enoyl-[acp] + H2O (R04544, EC 4.2.1.59). Catalysed by 3-hydroxyacyl-[acyl-carrier-protein] dehydratase: fabZ.
(28) trans-Hexadec-2-enoyl-[acp] <=> Hexadecanoyl-[acp]. Hexadecanoyl-[acp] + NAD+ <=> trans-Hexadec-2-enoyl-[acp] + NADH + H+ (R04969, EC 1.3.1.9). Catalysed by enoyl-[acyl-carrier protein] reductase I: fabI; enoyl-[acyl-carrier protein] reductase / trans-2-enoyl-CoA reductase (NAD+): BTQ_1352. Alternatively: Hexadecanoyl-[acp] + NADP+ <=> trans-Hexadec-2-enoyl-[acp] + NADPH + H+ (R04970, EC 1.3.1.10). Catalysed by enoyl-[acyl-carrier protein] reductase I: fabI.

Reaction sequence 2 (genes listed for only part of it):
(1) Acetyl-CoA <=> Malonyl-CoA. ATP + Acetyl-CoA + HCO3- <=> ADP + Orthophosphate + Malonyl-CoA (R00742, EC 6.4.1.2). Catalysed by acetyl-CoA carboxylase, biotin carboxylase subunit: accC (BTQ_2767); acetyl-CoA carboxylase carboxyl transferase subunit alpha: accA (BTQ_4967), accA (BTQ_1967); acetyl-CoA carboxylase carboxyl transferase subunit beta: accD (BTQ_3974); acetyl-CoA carboxylase biotin carboxyl carrier protein: accB (BTQ_2766).
(2) Malonyl-CoA => Malonyl-[acyl-carrier protein]. Malonyl-CoA + Acyl-carrier protein <=> CoA + Malonyl-[acyl-carrier protein] (R01626, EC 2.3.1.39). Catalysed by [acyl-carrier-protein] S-malonyltransferase: mdcH (BTQ_1222), fabD (BTQ_2203).
(3) From the substrate of step 1: Acetyl-CoA => Acetyl-[acyl-carrier protein]. Reaction R01624. No gene is listed for this step.
(4) Acetyl-[acyl-carrier protein] + Malonyl-[acyl-carrier protein] => Acetoacetyl-[acp]. Reaction R04355 (fabF), as in step 1 of reaction sequence 1.
Alternative to steps 3-4: Acetyl-CoA + Malonyl-[acyl-carrier protein] => Acetoacetyl-[acp]. Acetyl-CoA + Malonyl-[acyl-carrier protein] <=> Acetoacetyl-[acp] + CoA + CO2 (R10707, EC 2.3.1.180). Catalysed by 3-oxoacyl-[acyl-carrier-protein] synthase III: fabH (BTQ_2204), pqsD (BTQ_5215).

Further reactions:
Hexadecanoic acid => Palmitoyl-CoA. ATP + Hexadecanoic acid + CoA <=> AMP + Palmitoyl-CoA + Diphosphate (R01280, EC 6.2.1.3). Catalysed by long-chain-fatty-acid---CoA ligase: fadD (BTQ_1492), BTQ_2823, BTQ_5083, BTQ_746, BTQ_3579.
Acyl-[acyl-carrier protein] + Malonyl-[acyl-carrier protein] => 3-Oxoacyl-[acyl-carrier protein]. Acyl-[acyl-carrier protein] + Malonyl-[acyl-carrier protein] <=> 3-Oxoacyl-[acyl-carrier protein] + CO2 + Acyl-carrier protein (R02768, EC 2.3.1.179). Catalysed by 3-oxoacyl-[acyl-carrier-protein] synthase II: fabF.
3-Oxoacyl-[acyl-carrier protein] <=> (3R)-3-Hydroxyacyl-[acyl-carrier protein]. (3R)-3-Hydroxyacyl-[acyl-carrier protein] + NADP+ <=> 3-Oxoacyl-[acyl-carrier protein] + NADPH + H+ (R02767, EC 1.1.1.100). Catalysed by 3-oxoacyl-[acyl-carrier protein] reductase: BTQ_4825, BTQ_1039, BTQ_3613, fabG, BTQ_4438, BTQ_893.
(3R)-3-Hydroxyacyl-[acyl-carrier protein] <=> trans-2,3-Dehydroacyl-[acyl-carrier protein]. (3R)-3-Hydroxyacyl-[acyl-carrier protein] <=> trans-2,3-Dehydroacyl-[acyl-carrier protein] + H2O (R10208, EC 4.2.1.59). Catalysed by 3-hydroxyacyl-[acyl-carrier-protein] dehydratase: fabZ.
trans-2,3-Dehydroacyl-[acyl-carrier protein] <=> Acyl-[acyl-carrier protein]. Acyl-[acyl-carrier protein] + NAD+ <=> trans-2,3-Dehydroacyl-[acyl-carrier protein] + NADH + H+ (R01403, EC 1.3.1.9). Catalysed by enoyl-[acyl-carrier protein] reductase I: fabI; enoyl-[acyl-carrier protein] reductase / trans-2-enoyl-CoA reductase (NAD+): BTQ_1352.
trans-2,3-Dehydroacyl-[acyl-carrier protein] <=> Acyl-[acyl-carrier protein]. Acyl-[acyl-carrier protein] + NADP+ <=> trans-2,3-Dehydroacyl-[acyl-carrier protein] + NADPH + H+ (R01404, EC 1.3.1.10). Catalysed by enoyl-[acyl-carrier protein] reductase I: fabI.
Hexadecanoyl-[acp] + Malonyl-[acyl-carrier protein] => 3-Oxostearoyl-[acp]. Hexadecanoyl-[acp] + Malonyl-[acyl-carrier protein] <=> 3-Oxostearoyl-[acp] + Acyl-carrier protein + CO2 (R07762, EC 2.3.1.179). Catalysed by 3-oxoacyl-[acyl-carrier-protein] synthase II: fabF.
3-Oxostearoyl-[acp] <=> (3R)-3-Hydroxyoctadecanoyl-[acyl-carrier protein]. 3-Oxostearoyl-[acp] + NADPH + H+ <=> (3R)-3-Hydroxyoctadecanoyl-[acyl-carrier protein] + NADP+ (R07763, EC 1.1.1.100). Catalysed by 3-oxoacyl-[acyl-carrier protein] reductase: BTQ_4825, BTQ_1039, BTQ_3613, fabG, BTQ_4438, BTQ_893.
(3R)-3-Hydroxyoctadecanoyl-[acyl-carrier protein] <=> (2E)-Octadecenoyl-[acp]. (3R)-3-Hydroxyoctadecanoyl-[acyl-carrier protein] <=> (2E)-Octadecenoyl-[acp] + H2O (R07764, EC 2.3.1.-, 4.2.1.-). Catalysed by 3-hydroxyacyl-[acyl-carrier-protein] dehydratase: fabZ.
(2E)-Octadecenoyl-[acp] <=> Octadecanoyl-[acyl-carrier protein]. (2E)-Octadecenoyl-[acp] + NADH + H+ <=> Octadecanoyl-[acyl-carrier protein] + NAD+ (R07765, EC 1.3.1.9). Catalysed by enoyl-[acyl-carrier protein] reductase I: fabI.
Long-chain fatty acid => Long-chain acyl-CoA. ATP + Long-chain fatty acid + CoA <=> AMP + Diphosphate + Long-chain acyl-CoA (R00390, EC 6.2.1.3). Catalysed by long-chain-fatty-acid---CoA ligase: fadD, BTQ_2823, BTQ_5083, BTQ_746, BTQ_3579.

Other genes on the map:
acpP (BTQ_2201): acyl carrier protein [K02078]
BTQ_4133: phosphopantetheine attachment site family protein [K02078]

The pathway described above: Fatty acid biosynthesis - Burkholderia thailandensis 2002721723
KEGG pathway btq00061
Class: Metabolism > Lipid metabolism

Modules complete in this genome:
beta-Oxidation, acyl-CoA synthesis (M00086)
Fatty acid biosynthesis, initiation (M00082)
Fatty acid biosynthesis, elongation (M00083)
